One subsystem of Path2Models BMID000000140246, a genome-scale metabolic model of Rhodopseudomonas palustris (strain BisA53): 3 reactions and 7 genes.
The model assigns no subsystems; reactions are grouped by the KEGG pathway of their KEGG reaction, so a group may be only a fragment of its pathway. Arrows are two-way because the pipeline did not curate directions.

1. retinol:NAD+ oxidoreductase, EC 1.1.1.1, 1.1.1.105
   H(+) + NADH(2-) + retinal <-> all-trans-retinol + NAD(+)  (intracellular)
   Genes: RPE_0587 or RPE_1228 or RPE_2019 or RPE_3298 or RPE_4678

2. retinol: NADP+ oxidoreductase, EC 1.1.1.-, 1.1.1.105, 1.1.1.300
   H(+) + retinal + NADPH <-> all-trans-retinol + NADP(+)  (intracellular)
   Genes: RPE_0587 or RPE_1228 or RPE_2019 or RPE_3298 or RPE_4678

3. retinyl-palmitate palmitohydrolase, EC 3.1.1.-, 3.1.1.1, 3.1.1.13, 3.1.1.21, 3.1.1.3, 3.1.1.64
   H2O + all-trans-retinyl palmitate <-> H(+) + palmitate + all-trans-retinol  (intracellular)
   Genes: MetaCyc_GHR9_254_MONOMER or MetaCyc_GHR9_4730_MONOMER

Genes: RPE_0587, RPE_1228, RPE_2019, RPE_3298, RPE_4678, MetaCyc_GHR9_254_MONOMER, MetaCyc_GHR9_4730_MONOMER

Subsystem: Retinol metabolism